KBase model GCF_001042405.1: Starch and sucrose metabolism
Organism: Lactobacillus acetotolerans
6 reactions and 7 genes.
The model file names no subsystems; reactions are grouped by the subsystem or pathway that their identifiers have in BiGG, VMH, KEGG or MetaCyc, so a group may be only a fragment of its pathway.

- Phosphate + TRHL <-> D-Glucose + beta-D-Glucose 1-phosphate in the cytosol. alpha,alpha-Trehalose:orthophosphate beta-D-glucosyltransferase (EC 2.4.1.64), encoded by LBAT_RS04940 and LBAT_RS07605.
- Phosphate + Maltose <-> D-Glucose + beta-D-Glucose 1-phosphate in the cytosol. Maltose:phosphate 1-beta-D-glucosyltransferase (EC 2.4.1.8), encoded by LBAT_RS04940 and LBAT_RS07605.
- H2O + Trehalose 6-phosphate <-> D-Glucose + D-glucose-6-phosphate in the cytosol. alpha,alpha-Trehalose-6-phosphate phosphoglucohydrolase (EC 3.2.1.122, 3.2.1.93), encoded by LBAT_RS00315.
- H2O + Amylotriose <-> D-Glucose + Maltose in the cytosol. Maltodextrin glucosidase (maltotriose) (EC 2.4.1.8, 3.2.1.20), encoded by LBAT_RS07615.
- H2O + Maltose -> 2 D-Glucose in the cytosol. maltose glucohydrolase (EC 3.2.1.20), encoded by LBAT_RS07615 or LBAT_RS06095 or LBAT_RS00810.
- beta-D-Glucose 1-phosphate <-> beta-D-Glucose 6-phosphate in the cytosol. beta-D-Glucose 1-phosphate 1,6-phosphomutase (EC 5.4.2.6), encoded by LBAT_RS07600.

Genes: LBAT_RS07615, LBAT_RS06095, LBAT_RS00810, LBAT_RS04940, LBAT_RS07605, LBAT_RS07600, LBAT_RS00315